Cofactor and Prosthetic Group Metabolism in an organism or community that the file does not name
Subsystem of AA1 (Toepfer-Lab/C7-maize-syncom), a genome-scale metabolic model of an organism or community that the file does not name. It holds 6 reactions and 9 genes.
The model file names no subsystems; reactions are grouped by the subsystem or pathway that their identifiers have in BiGG, VMH, KEGG or MetaCyc, so a group may be only a fragment of its pathway.

- ATP + GTP -> AMP + Guanosine 3'-diphosphate 5'-triphosphate + H+ in the cytosol. ATP:GTP 3'-diphosphotransferase (EC 2.7.6.5), encoded by WP_237771954.1.
- Iron (Fe3+) + Staphyloferrin A <-> Iron bound extracellular staphyloferrin A in the extracellular space. Staphyloferrin A Mediated Iron Acquisition, encoded by WP_174208711.1.
- Iron (Fe3+) + Staphyloferrin B <-> Iron bound extracellular staphyloferrin B in the extracellular space. Staphyloferrin B Mediated Iron Acquisition, encoded by WP_174208711.1.
- Hydrogen peroxide + Reduced thioredoxin -> 2 H2O + Oxidized thioredoxin in the cytosol. Hydrogen peroxide reductase (thioredoxin) (EC 1.11.1.15, 1.11.1.16), encoded by WP_025878607.1 or WP_079220730.1 or WP_079221479.1 or WP_079222267.1 or WP_079222414.1 or (WP_025878607.1 and WP_079221479.1) or (WP_079221479.1 and WP_079222695.1).
- NAD+ + N-Lipoyl gcvh-L protein -> Nicotinamide + N-Lipoyl ADP-ribose gcvh-L protein in the cytosol. GcvH-L complex ADP ribosylation, no gene assigned.
- H2O + N-Lipoyl ADP-ribose gcvh-L protein -> ADPribose + H+ + N-Lipoyl gcvh-L protein in the cytosol. GcvH-L complex reverse ADP ribosylation, encoded by WP_079222982.1.